One subsystem of Bordetella pertussis Tohama I (ModelSEED/ProjectNotebooks), a genome-scale metabolic model of Bordetella pertussis Tohama I: 18 reactions and 18 genes.
The model file names no subsystems; reactions are grouped by the subsystem or pathway that their identifiers have in BiGG, VMH, KEGG or MetaCyc, so a group may be only a fragment of its pathway.

reaction | equation | compartment | EC | gene rule | PMID
Shikimate:NADP+ 5-oxidoreductase | Shikimate + NADP ⇌ 3-Dehydroshikimate + NADPH + H+ | cytosol | 1.1.1.25, 1.1.1.282 | peg_2652 | -
ATP:shikimate 3-phosphotransferase | Shikimate + ATP ⇌ 3-phosphoshikimate + ADP | cytosol | 2.7.1.71 | peg_3234 | -
Phosphoenolpyruvate:3-phosphoshikimate | Phosphoenolpyruvate + 3-phosphoshikimate ⇌ 5-O--1-Carboxyvinyl-3-phosphoshikimate + H+ + Phosphate | cytosol | 2.5.1.19 | peg_828 | -
5-O-(1-Carboxyvinyl)-3-phosphoshikimate phosphate-lyase | 5-O--1-Carboxyvinyl-3-phosphoshikimate → Chorismate + H+ + Phosphate | cytosol | 4.2.3.5 | peg_1279 | -
Chorismate pyruvate-lyase (amino-accepting) | Chorismate + NH3 → Anthranilate + Pyruvate + H+ + H2O | cytosol | 4.1.3.27 | peg_2878 and peg_2879 | -
N-(5-Phospho-D-ribosyl)anthranilate:pyrophosphate | Anthranilate + PRPP → PPi + N-5-phosphoribosyl-anthranilate | cytosol | 2.4.2.18 | peg_2877 | -
N-(5-Phospho-beta-D-ribosyl)anthranilate ketol-isomerase | N-5-phosphoribosyl-anthranilate ⇌ 1-(2-carboxyphenylamino)-1-deoxyribulose 5-phosphate | cytosol | 5.3.1.24 | peg_1305 | -
1-(2-Carboxyphenylamino)-1-deoxy-D-ribulose-5-phosphate | 1-(2-carboxyphenylamino)-1-deoxyribulose 5-phosphate + H+ → CO2 + H2O + Indoleglycerol phosphate | cytosol | 4.1.1.48 | peg_2876 | -
(1S,2R)-1-C-(indol-3-yl)glycerol 3-phosphate | Indoleglycerol phosphate ⇌ indol + Glyceraldehyde3-phosphate | cytosol | 4.1.2.8, 4.2.1.20 | peg_3172 and peg_3173 | -
L-Serine hydro-lyase (adding indoleglycerol-phosphate) | L-Serine + indol ⇌ L-Tryptophan + H2O | cytosol | 4.2.1.122, 4.2.1.20 | peg_3172 and peg_3173 | -
Chorismate pyruvate-lyase (amino-accepting) | L-Glutamine + Chorismate → Anthranilate + L-Glutamate + Pyruvate + H+ | cytosol | 4.1.3.27 | peg_2878 and peg_2879 | -
Chorismate pyruvatemutase | Chorismate → Prephenate | cytosol | 5.4.99.5 | peg_826 | -
Prephenate hydro-lyase (decarboxylating) | Prephenate + H+ → CO2 + H2O + Phenylpyruvate | cytosol | 4.2.1.51, 4.2.1.91 | peg_826 or peg_2030 | -
Prephenate:NAD+ oxidoreductase(decarboxylating) | Prephenate + NAD → CO2 + NADH + p-hydroxyphenylpyruvate | cytosol | 1.3.1.12 | peg_827 | -
Prephenate:NADP+ oxidoreductase(decarboxylating) | Prephenate + NADP → CO2 + NADPH + p-hydroxyphenylpyruvate | cytosol | 1.3.1.13 | peg_827 | -
Phosphoenolpyruvate:D-erythrose-4-phosphate | D-Erythrose4-phosphate + Phosphoenolpyruvate + H2O → DAHP + H+ + Phosphate | cytosol | 2.5.1.54, 4.1.2.15 | peg_826 or peg_3650 or peg_2563 | -
2-Dehydro-3-deoxy-D-arabino-heptonate 7-phosphate phosphate-lyase | DAHP → 5-Dehydroquinate + H+ + Phosphate | cytosol | 4.2.3.4 | peg_3235 | -
3-Dehydroquinate hydro-lyase | 5-Dehydroquinate → 3-Dehydroshikimate + H2O | cytosol | 4.2.1.10 | peg_2646 | -

Genes: peg_2878, peg_2879, peg_2877, peg_2876, peg_1305, peg_826, peg_2030, peg_827, peg_1279, peg_3172, peg_3173, peg_2652, peg_3234, peg_2646, peg_3235, peg_828, peg_3650, peg_2563

Subsystem: Phenylalanine, tyrosine and tryptophan biosynthesis